Gut microbiome atlas model msp_0274: D-Glutamine and D-glutamate metabolism
Organism: Sellimonas intestinalis == Drancourtella massiliensis (metagenomic species pangenome msp_0274)
4 reactions.
The model file names no subsystems; reactions are grouped by the subsystem or pathway that their identifiers have in BiGG, VMH, KEGG or MetaCyc, so a group may be only a fragment of its pathway.

1. L-Glutamate racemase, EC 5.1.1.3
   L-Glutamate <-> D-Glutamate  (cytosol)

2. UDP-N-acetylmuramoyl-L-alanine:D-glutamate ligase(ADP-forming), EC 6.3.2.9
   ATP + D-Glutamate + UDP-N-acetylmuramoyl-L-alanine -> ADP + Phosphate + H+ + UDP-N-acetylmuramoyl-L-alanyl-D-glutamate  (cytosol)

3. D-Glutamine amidohydrolase, EC 3.5.1.2, 3.5.1.35, 3.5.1.38
   H2O + D-Glutamine -> NH3 + D-Glutamate  (cytosol)

4. UDP-N-acetylmuramate:L-alanine ligase (ADP-forming), EC 6.3.2.8
   ATP + L-Alanine + UDP-MurNAc -> ADP + Phosphate + H+ + UDP-N-acetylmuramoyl-L-alanine  (cytosol)